One subsystem of KBase model GCF_000283575.1, a genome-scale metabolic model of Oscillibacter valericigenes Sjm18-20: 5 reactions and 3 genes.
The model file names no subsystems; reactions are grouped by the subsystem or pathway that their identifiers have in BiGG, VMH, KEGG or MetaCyc, so a group may be only a fragment of its pathway.

1. ATP:alpha-D-glucose-1-phosphate adenylyltransferase, EC 2.7.7.27
   ATP + Glucose-1-phosphate <-> PPi + ADPglucose  (cytosol)
   Genes: OBV_RS16580 and OBV_RS16585

2. Amylomaltase (maltotriose), EC 2.4.1.25, 2.4.1.8, 3.2.1.20
   Maltose + Amylotriose <-> D-Glucose + Maltotetraose  (cytosol)
   Genes: OBV_RS17270

3. Amylomaltase (maltotetraose), EC 2.4.1.25, 2.4.1.8, 3.2.1.20
   Maltose + Maltotetraose <-> D-Glucose + Maltopentaose  (cytosol)
   Genes: OBV_RS17270

4. Amylomaltase (maltopentaose), EC 2.4.1.25, 2.4.1.8, 3.2.1.20
   Maltose + Maltopentaose <-> D-Glucose + Maltohexaose  (cytosol)
   Genes: OBV_RS17270

5. alpha,alpha-Trehalose-6-phosphate phosphoglucohydrolase, EC 3.2.1.122, 3.2.1.93
   D-Glucose + D-glucose-6-phosphate -> H2O + Trehalose 6-phosphate  (cytosol)

Subsystem: Starch and sucrose metabolism